thiamine diphosphate biosynthesis I (E. coli) in an organism or community that the file does not name
Subsystem of 382_genome (pavan-kumar-s/community_modelling), a genome-scale metabolic model of an organism or community that the file does not name. It holds 3 reactions and 2 genes.

- 4-Methyl-5--2-phosphoethyl-thiazole + 4-Amino-2-methyl-5-diphosphomethylpyrimidine => PPi + Thiamine phosphate in the cytosol. 2-methyl-4-amino-5-hydroxymethylpyrimidine-diphosphate:4-methyl-5-(2-phosphoethyl)-thiazole 2-methyl-4-aminopyridine-5-methenyltransferase (EC 2.5.1.3), encoded by NODE_1_2783635_2783003. KEGG R03223; MetaNetX MNXR104908.
- H+ + ATP + Thiamine phosphate => TPP + ADP in the cytosol. ATP:thiamin-phosphate phosphotransferase (EC 2.7.4.16), encoded by NODE_1_3724818_3725792. KEGG R00617; MetaNetX MNXR104907.
- H+ + 4-Amino-2-methyl-5-diphosphomethylpyrimidine + 2-(2-Carboxy-4-methylthiazol-5-yl)ethyl phosphate => PPi + CO2 + Thiamine phosphate in the cytosol. thiamine-phosphate diphosphorylase (EC 2.5.1.3), encoded by NODE_1_2783635_2783003.